Glycerophospholipid metabolism in an organism or community that the file does not name
Subsystem of OcolligataOC4 (maureencarey/paradigm), a genome-scale metabolic model of an organism or community that the file does not name. It holds 26 reactions and 7 genes.
The model file names no subsystems; reactions are grouped by the subsystem or pathway that their identifiers have in BiGG, VMH, KEGG or MetaCyc, so a group may be only a fragment of its pathway.

1. 2-acyl-glycerophospho-glycerol acyltransferase (n-C12:0)
   2-Acyl-sn-glycero-3-phosphoglycerol (n-C12:0) + ATP + Dodecanoate (n-C12:0) → AMP + Phosphatidylglycerol (didodecanoyl, n-C12:0) + Diphosphate  (cytosol)
   Genes: M896_050830-t26_1-p1

2. 2-acyl-glycerophospho-glycerol acyltransferase (n-C14:1)
   2-Acyl-sn-glycero-3-phosphoglycerol (n-C14:1) + ATP + Tetradecenoate (n-C14:1) → AMP + Phosphatidylglycerol (ditetradec-7-enoyl, n-C14:1) + Diphosphate  (cytosol)
   Genes: M896_050830-t26_1-p1

3. 2-acyl-glycerophospho-glycerol acyltransferase (n-C18:0)
   2-Acyl-sn-glycero-3-phosphoglycerol (n-C18:0) + ATP + Octadecanoate (n-C18:0) → AMP + Phosphatidylglycerol (dioctadecanoyl, n-C18:0) + Diphosphate  (cytosol)
   Genes: M896_050830-t26_1-p1

4. 1-octadecanoyl-sn-glycerol 3-phosphate O-acyltransferase (n-C18:0), EC 2.3.1.51
   1-octadecanoyl-sn-glycerol 3-phosphate + Octadecanoyl-ACP (n-C18:0ACP) → Acyl carrier protein + 1,2-dioctadecanoyl-sn-glycerol 3-phosphate  (cytosol)
   Genes: M896_050240-t26_1-p1

5. 2-acyl-glycerophospho-ethanolamine acyltransferase (n-C14:0)
   2-Acyl-sn-glycero-3-phosphoethanolamine (n-C14:0) + ATP + Tetradecanoate (n-C14:0) → AMP + Phosphatidylethanolamine (ditetradecanoyl, n-C14:0) + Diphosphate  (cytosol)
   Genes: M896_050830-t26_1-p1

6. 2-acyl-glycerophospho-ethanolamine acyltransferase (n-C16:0), EC 2.3.1.40
   2-Acyl-sn-glycero-3-phosphoethanolamine (n-C16:0) + ATP + Hexadecanoate (n-C16:0) → AMP + Phosphatidylethanolamine (dihexadecanoyl, n-C16:0) + Diphosphate  (cytosol)
   Genes: M896_050830-t26_1-p1

7. 2-acyl-glycerophospho-glycerol acyltransferase (n-C16:1)
   2-Acyl-sn-glycero-3-phosphoglycerol (n-C16:1) + ATP + Hexadecenoate (n-C16:1) → AMP + Phosphatidylglycerol (dihexadec-9-enoyl, n-C16:1) + Diphosphate  (cytosol)
   Genes: M896_050830-t26_1-p1

8. Phosphoethanolamine cytidyltransferase, EC 2.7.7.14
   CTP + Ethanolamine phosphate + H+ → CDPethanolamine + Diphosphate  (cytosol)
   Genes: M896_120750-t26_1-p1

9. CDP-ethanolamine: diacylglycerol ethanolamine phosphotransferase (18:0/18:1(9Z))
   1,2-Diacyl-sn-glycerol (1-octadecanoyl,2-(9Z)-octadecenoyl, 18:0/18:1(9Z)) + CDPethanolamine → CMP + H+ + Phosphatidylethanolamine (18:0/18:1(9Z))  (cytosol)
   Genes: M896_120490-t26_1-p1

10. CDP-ethanolamine: diacylglycerol ethanolamine phosphotransferase (18:1(11Z)/18:1(9Z))
   1,2-Diacyl-sn-glycerol (1-(11Z)-octadecenoyl,2-(9Z)-octadecenoyl, 18:1(11Z)/18:1(9Z)) + CDPethanolamine → CMP + H+ + Phosphatidylethanolamine (18:1(11Z)/18:1(9Z))  (cytosol)
   Genes: M896_120490-t26_1-p1

11. CDP-ethanolamine: diacylglycerol ethanolamine phosphotransferase (18:1(9Z)/18:1(9Z))
   1,2-Diacyl-sn-glycerol (1,2-di-(9Z)-octadecenoyl, 18:1(9Z)/18:1(9Z)) + CDPethanolamine → CMP + H+ + Phosphatidylethanolamine (18:1(9Z)/18:1(9Z))  (cytosol)
   Genes: M896_120490-t26_1-p1

12. 2-acyl-glycerophospho-ethanolamine acyltransferase (n-C14:1)
   2-Acyl-sn-glycero-3-phosphoethanolamine (n-C14:1) + ATP + Tetradecenoate (n-C14:1) → AMP + Phosphatidylethanolamine (ditetradec-7-enoyl, n-C14:1) + Diphosphate  (cytosol)
   Genes: M896_050830-t26_1-p1

13. 2-acyl-glycerophospho-glycerol acyltransferase (n-C16:0)
   2-Acyl-sn-glycero-3-phosphoglycerol (n-C16:0) + ATP + Hexadecanoate (n-C16:0) → AMP + Phosphatidylglycerol (dihexadecanoyl, n-C16:0) + Diphosphate  (cytosol)
   Genes: M896_050830-t26_1-p1

14. 1-hexadec-7-enoyl-sn-glycerol 3-phosphate O-acyltransferase (n-C16:1), EC 2.3.1.51
   1-hexadec-9-enoyl-sn-glycerol 3-phosphate + Cis-hexadec-9-enoyl-[acyl-carrier protein] (n-C16:1) → Acyl carrier protein + 1,2-dihexadec-9-enoyl-sn-glycerol 3-phosphate  (cytosol)
   Genes: M896_050240-t26_1-p1

15. Choline phosphate cytididyltransferase, EC 2.7.7.15
   Choline phosphate + CTP + H+ → CDPcholine + Diphosphate  (cytosol)
   Genes: M896_051620-t26_1-p1

16. 2-acyl-glycerophospho-ethanolamine acyltransferase (n-C12:0)
   2-Acyl-sn-glycero-3-phosphoethanolamine (n-C12:0) + ATP + Dodecanoate (n-C12:0) → AMP + Phosphatidylethanolamine (didodecanoyl, n-C12:0) + Diphosphate  (cytosol)
   Genes: M896_050830-t26_1-p1

17. 2-acyl-glycerophospho-ethanolamine acyltransferase (n-C16:1)
   2-Acyl-sn-glycero-3-phosphoethanolamine (n-C16:1) + ATP + Hexadecenoate (n-C16:1) → AMP + Phosphatidylethanolamine (dihexadec-9enoyl, n-C16:1) + Diphosphate  (cytosol)
   Genes: M896_050830-t26_1-p1

18. 2-acyl-glycerophospho-ethanolamine acyltransferase (n-C18:0), EC 2.3.1.40
   2-Acyl-sn-glycero-3-phosphoethanolamine (n-C18:0) + ATP + Octadecanoate (n-C18:0) → AMP + Phosphatidylethanolamine (dioctadecanoyl, n-C18:0) + Diphosphate  (cytosol)
   Genes: M896_050830-t26_1-p1

19. 2-acyl-glycerophospho-ethanolamine acyltransferase (n-C18:1)
   2-Acyl-sn-glycero-3-phosphoethanolamine (n-C18:1) + ATP + Octadecenoate (n-C18:1) → AMP + Phosphatidylethanolamine (dioctadec-11-enoyl, n-C18:1) + Diphosphate  (cytosol)
   Genes: M896_050830-t26_1-p1

20. 2-acyl-glycerophospho-glycerol acyltransferase (n-C14:0)
   2-Acyl-sn-glycero-3-phosphoglycerol (n-C14:0) + ATP + Tetradecanoate (n-C14:0) → AMP + Phosphatidylglycerol (ditetradecanoyl, n-C14:0) + Diphosphate  (cytosol)
   Genes: M896_050830-t26_1-p1

21. 2-acyl-glycerophospho-glycerol acyltransferase (n-C18:1)
   2-Acyl-sn-glycero-3-phosphoglycerol (n-C18:1) + ATP + Octadecenoate (n-C18:1) → AMP + Phosphatidylglycerol (dioctadec-11-enoyl, n-C18:1) + Diphosphate  (cytosol)
   Genes: M896_050830-t26_1-p1

22. 1-tetradecanoyl-sn-glycerol 3-phosphate O-acyltransferase (n-C12:0), EC 2.3.1.51
   1-dodecanoyl-sn-glycerol 3-phosphate + Dodecanoyl-ACP (n-C12:0ACP) → Acyl carrier protein + 1,2-didodecanoyl-sn-glycerol 3-phosphate  (cytosol)
   Genes: M896_050240-t26_1-p1

23. 1-hexadecanoyl-sn-glycerol 3-phosphate O-acyltransferase (n-C16:0), EC 2.3.1.51
   1-hexadecanoyl-sn-glycerol 3-phosphate + Palmitoyl-ACP (n-C16:0ACP) → Acyl carrier protein + 1,2-dihexadecanoyl-sn-glycerol 3-phosphate  (cytosol)
   Genes: M896_050240-t26_1-p1

24. 1-octadec-7-enoyl-sn-glycerol 3-phosphate O-acyltransferase (n-C18:1), EC 2.3.1.51
   1-octadec-11-enoyl-sn-glycerol 3-phosphate + Cis-octadec-11-enoyl-[acyl-carrier protein] (n-C18:1) → Acyl carrier protein + 1,2-dioctadec-11-enoyl-sn-glycerol 3-phosphate  (cytosol)
   Genes: M896_050240-t26_1-p1

25. Glycerol 3 phosphate dehydrogenase  menaquinone 7
   Glycerol 3-phosphate + Menaquinone 7 → Dihydroxyacetone phosphate + Menaquinol 7  (cytosol)
   Genes: M896_050800-t26_1-p1

26. Glycerol 3 phosphate dehydrogenase  NAD, EC 1.1.1.94, 1.1.1.8
   Dihydroxyacetone phosphate + H+ + NADH → Glycerol 3-phosphate + NAD+  (cytosol)
   Genes: M896_012320-t26_1-p1